One subsystem of AGORA2 Enterococcus faecalis DAPTO 512, a genome-scale metabolic model of Enterococcus faecalis DAPTO 512, version 2.01: 3 reactions and 6 genes.

1. Trimetaphosphate hydrolase
   H2O + Trimetaphosphate <=> H+ + triphosphate(5-)  (cytosol)
   Genes: WP_002389647.1

2. triphosphoribosyl-dephospho-CoA synthase
   ATP + Dephospho-CoA + H+ <=> Adenine + 2-(5-triphosphoribosyl)-3-dephospho-CoA  (cytosol)
   Genes: WP_002356624.1 or HMPREF9492_RS14365 or WP_002358353.1 or HMPREF9492_RS13425

3. Peptide-methionine thioredoxin-disulfide S-oxidoreductase
   H2O + Peptide-L-methionine + Oxidized thioredoxin <=> Peptide-L-methionine (R)-S-oxide + Reduced thioredoxin  (cytosol)
   Genes: HMPREF9492_RS08365

Subsystem: Others